One subsystem of AGORA2 Acinetobacter baumannii AB5711, a genome-scale metabolic model of Acinetobacter baumannii AB5711, version 2.01: 14 reactions and 8 genes.

1. 1-deoxy-D-xylulose 5-phosphate synthase, EC 4.1.3.37
   Glyceraldehyde 3-phosphate + H+ + Pyruvate -> CO2 + 1-deoxy-D-xylulose 5-phosphate  (cytosol)
   Genes: 1116236.3.759.peg

2. 1-deoxy-D-xylulose reductoisomerase, reversible, EC 1.1.1.267
   1-deoxy-D-xylulose 5-phosphate + H+ + NADPH <-> 2-C-methyl-D-erythritol 4-phosphate + NADP+  (cytosol)
   Genes: H021_RS0119350

3. 2-C-methyl-D-erythritol 4-phosphate cytidylyltransferase, EC 2.7.7.60
   2-C-methyl-D-erythritol 4-phosphate + CTP + H+ -> 4-(cytidine 5-diphospho)-2-C-methyl-D-erythritol + Diphosphate  (cytosol)
   Genes: H021_RS0118905

4. 4-(cytidine 5-diphospho)-2-C-methyl-D-erythritol kinase, EC 2.7.1.148
   4-(cytidine 5-diphospho)-2-C-methyl-D-erythritol + ATP -> 2-phospho-4-(cytidine 5-diphospho)-2-C-methyl-D-erythritol + ADP + H+  (cytosol)
   Genes: H021_RS0106315

5. 2-C-methyl-D-erythritol 2,4-cyclodiphosphate synthase, EC 4.6.1.12
   2-phospho-4-(cytidine 5-diphospho)-2-C-methyl-D-erythritol -> 2-C-methyl-D-erythritol 2,4-cyclodiphosphate + CMP  (cytosol)
   Genes: H021_RS0119405

6. 2C-methyl-D-erythritol 2,4 cyclodiphosphate dehydratase, EC 1.17.7.1
   2-C-methyl-D-erythritol 2,4-cyclodiphosphate + NADH -> 1-hydroxy-2-methyl-2-(E)-butenyl 4-diphosphate + H2O + NAD+  (cytosol)
   Genes: H021_RS0101550

7. 1-hydroxy-2-methyl-2-(E)-butenyl 4-diphosphate reductase (dmpp), EC 1.17.1.2
   1-hydroxy-2-methyl-2-(E)-butenyl 4-diphosphate + H+ + NADH -> Dimethylallyl diphosphate + H2O + NAD+  (cytosol)
   Genes: H021_RS0103705

8. 4-hydroxy-3-methylbut-2-enyl diphosphate reductase (NADP), reversible, EC 1.17.1.2
   1-hydroxy-2-methyl-2-(E)-butenyl 4-diphosphate + H+ + NADPH <-> Dimethylallyl diphosphate + H2O + NADP+  (cytosol)
   Genes: H021_RS0103705

9. 1-hydroxy-2-methyl-2-(E)-butenyl 4-diphosphate reductase (ipdp), EC 1.17.1.2
   1-hydroxy-2-methyl-2-(E)-butenyl 4-diphosphate + H+ + NADH -> H2O + Isopentenyl diphosphate + NAD+  (cytosol)
   Genes: H021_RS0103705

10. all-trans-Heptaprenyltransferase, EC 2.5.1.90
   all-trans-Heptaprenyl diphosphate + Isopentenyl diphosphate -> all-trans-Octaprenyl diphosphate + Diphosphate  (cytosol)

11. trans-hexaprenyltranstransferase, EC 2.5.1.30
   all-trans-Hexaprenyl diphosphate + Isopentenyl diphosphate -> all-trans-Heptaprenyl diphosphate + Diphosphate  (cytosol)

12. Hexaprenyl-pyrophosphate-synthase, EC 2.5.1.83
   Farnesyl diphosphate + 3 Isopentenyl diphosphate -> all-trans-Hexaprenyl diphosphate + 3 Diphosphate  (cytosol)

13. isopentenyl-diphosphateNAD(P)+ oxidoreductase, EC 1.17.1.2
   1-hydroxy-2-methyl-2-(E)-butenyl 4-diphosphate + H+ + NADPH -> H2O + Isopentenyl diphosphate + NADP+  (cytosol)
   Genes: H021_RS0103705

14. solanesyl-diphosphate:4-hydroxybenzoate nonaprenyltransferase
   4-hydroxybenzoate + all-trans-Nonaprenyl diphosphate; solanesyl diphosphate <-> Nonaprenyl-4-hydroxybenzoate + Diphosphate  (cytosol)
   Genes: H021_RS0112180

Subsystem: Terpenoid backbone biosynthesis